# Metabolic pathways - Rhizobium acidisoli (part 6 of 9)
KEGG pathway rad01100
Organism: Rhizobium acidisoli (Prokaryotes > Bacteria > Alphaproteobacteria > Rhizobium)
Derived from the reference map by orthology, which does not show that the pathway is active here.

## Further reactions
Pimeloyl-CoA <=> 8-Amino-7-oxononanoate. Pimeloyl-CoA + L-Alanine <=> 8-Amino-7-oxononanoate + CoA + CO2 (R03210, EC 2.3.1.47). Catalysed by 8-amino-7-oxononanoate synthase: CO657_24925, CO657_32795.
5-Hydroxyisourate <=> 5-Hydroxy-2-oxo-4-ureido-2,5-dihydro-1H-imidazole-5-carboxylate. 5-Hydroxyisourate + H2O <=> 5-Hydroxy-2-oxo-4-ureido-2,5-dihydro-1H-imidazole-5-carboxylate (R06601, EC 3.5.2.17). Catalysed by 5-hydroxyisourate hydrolase: uraH (CO657_14760).
(S)-Allantoin <=> Allantoate. (S)-Allantoin + H2O <=> Allantoate (R02425, EC 3.5.2.5). Catalysed by allantoinase: CO657_22245; allantoinase: puuE (CO657_14780).
L-Threonine <=> 2-Oxobutanoate. L-Threonine <=> 2-Oxobutanoate + Ammonia (R00996, EC 4.3.1.19). Catalysed by threonine dehydratase: ilvA, CO657_16885, eutB, CO657_33775; L-serine/L-threonine ammonia-lyase: CO657_20040.
(Gal)1 (GlcNAc)2 (S)1 <=> (Gal)1 (GlcNAc)1 (S)1. G13074 + H2O <=> G01391 + N-Acetyl-D-glucosamine (R07809, EC 3.2.1.52). Catalysed by hexosaminidase: CO657_17780, CO657_29085.
(Gal)1 (GlcNAc)2 (S)2 <=> (Gal)1 (GlcNAc)1 (S)1. G13073 + H2O <=> G01391 + N-Acetyl-D-glucosamine 6-sulfate (R07810, EC 3.2.1.52). Catalysed by hexosaminidase: CO657_17780, CO657_29085.
S-Adenosyl-L-homocysteine <=> S-Ribosyl-L-homocysteine. S-Adenosyl-L-homocysteine + H2O <=> S-Ribosyl-L-homocysteine + Adenine (R00194, EC 3.2.2.9). Catalysed by adenosylhomocysteine nucleosidase: CO657_21970.
7,8-Dihydroneopterin 3'-triphosphate <=> 6-Pyruvoyltetrahydropterin. 7,8-Dihydroneopterin 3'-triphosphate <=> 6-Pyruvoyltetrahydropterin + Triphosphate (R04286, EC 4.2.3.12). Catalysed by 6-pyruvoyltetrahydropterin/6-carboxytetrahydropterin synthase: queD.
Ammonia <=> L-Glutamine. ATP + L-Glutamate + Ammonia <=> ADP + Orthophosphate + L-Glutamine (R00253, EC 6.3.1.2). Catalysed by glutamine synthetase: CO657_01905, CO657_05080, glnA (CO657_08705), CO657_13365, CO657_14540.
(2R)-3-Sulfolactate <=> 3-Sulfopyruvate. (2R)-3-Sulfolactate + NAD+ <=> 3-Sulfopyruvate + NADH + H+ (R07136, EC 1.1.1.37). Catalysed by malate dehydrogenase: mdh.
N(gamma)-Acetyldiaminobutyrate <=> Ectoine. N(gamma)-Acetyldiaminobutyrate <=> H2O + Ectoine (R06979, EC 4.2.1.108). Catalysed by L-ectoine synthase: CO657_02970.
Sedoheptulose 7-phosphate <=> D-glycero-beta-D-manno-Heptose 7-phosphate (R05645, EC 5.3.1.28). Catalysed by D-sedoheptulose 7-phosphate isomerase: CO657_35070.
Propanoyl-CoA <=> Propenoyl-CoA. Electron-transferring flavoprotein + Propanoyl-CoA <=> Reduced electron-transferring flavoprotein + Propenoyl-CoA (R04432, EC 1.3.8.1). Catalysed by butyryl-CoA dehydrogenase: CO657_35165.
3-Oxopropanoate <=> Acetyl-CoA. 3-Oxopropanoate + CoA + NAD+ <=> Acetyl-CoA + CO2 + NADH + H+ (R00705, EC 1.2.1.18, 1.2.1.27). Catalysed by malonate-semialdehyde dehydrogenase (acetylating) / methylmalonate-semialdehyde dehydrogenase: mmsA (CO657_02015).
3-Oxopropanoate <=> Acetyl-CoA. 3-Oxopropanoate + CoA + NADP+ <=> Acetyl-CoA + CO2 + NADPH + H+ (R00706, EC 1.2.1.18). Catalysed by malonate-semialdehyde dehydrogenase (acetylating) / methylmalonate-semialdehyde dehydrogenase: mmsA.
Reduced FMN <=> FMN. Reduced FMN + NAD+ <=> FMN + NADH + H+ (R05705, EC 1.5.1.36). Catalysed by flavin-dependent trigonelline monooxygenase, reductase component: CO657_34940.
Nitrate <=> Nitrite. 2 Ferrocytochrome + Nitrate <=> 2 Ferricytochrome + Nitrite + H2O (R03071, EC 1.9.6.1). Catalysed by nitrate reductase (cytochrome): napA.
2-Hydroxy-5-carboxymethylmuconate semialdehyde <=> 5-Carboxymethyl-2-hydroxymuconate. 2-Hydroxy-5-carboxymethylmuconate semialdehyde + NAD+ + H2O <=> 5-Carboxymethyl-2-hydroxymuconate + NADH + H+ (R04418, EC 1.2.1.60). Catalysed by 5-carboxymethyl-2-hydroxymuconic-semialdehyde dehydrogenase: hpaE (CO657_33915).
5-Carboxymethyl-2-hydroxymuconate <=> 5-Carboxy-2-oxohept-3-enedioate (R04379, EC 5.3.3.10). Catalysed by 5-carboxymethyl-2-hydroxymuconate isomerase: CO657_33910.
D-Galacturonate <=> D-Tagaturonate (R01983, EC 5.3.1.12). Catalysed by glucuronate isomerase: CO657_20735.
Acetoacetate <=> (R)-3-Hydroxybutanoate. (R)-3-Hydroxybutanoate + NAD+ <=> Acetoacetate + NADH + H+ (R01361, EC 1.1.1.30). Catalysed by 3-hydroxybutyrate dehydrogenase: CO657_14635.
Uracil <=> (Z)-3-Ureidoacrylate peracid. Uracil + Reduced FMN + Oxygen <=> (Z)-3-Ureidoacrylate peracid + FMN (R09936, EC 1.14.99.46). Catalysed by flavin reductase: CO657_23980, CO657_33835.
3-Aminopropanal <=> beta-Alanine. 3-Aminopropanal + NAD+ + H2O <=> beta-Alanine + NADH + H+ (R00904, EC 1.2.1.3). Catalysed by aldehyde dehydrogenase (NAD+): CO657_33785.
UDP-N-acetyl-alpha-D-glucosamine <=> UDP-N-acetyl-2-amino-2-deoxy-D-glucuronate. UDP-N-acetyl-alpha-D-glucosamine + 2 NAD+ + H2O <=> UDP-N-acetyl-2-amino-2-deoxy-D-glucuronate + 2 NADH + 2 H+ (R00421, EC 1.1.1.136). Catalysed by UDP-N-acetyl-D-glucosamine dehydrogenase: CO657_31770.
UDP-2-acetamido-3-amino-2,3-dideoxy-alpha-D-glucuronate <=> UDP-2,3-diacetamido-2,3-dideoxy-alpha-D-glucuronate. Acetyl-CoA + UDP-2-acetamido-3-amino-2,3-dideoxy-alpha-D-glucuronate <=> CoA + UDP-2,3-diacetamido-2,3-dideoxy-alpha-D-glucuronate (R10100, EC 2.3.1.201). Catalysed by UDP-2-acetamido-3-amino-2,3-dideoxy-glucuronate N-acetyltransferase: CO657_32985.
1D-myo-Inositol 3-phosphate <=> myo-Inositol. 1D-myo-Inositol 3-phosphate + H2O <=> myo-Inositol + Orthophosphate (R01187, EC 3.1.3.25). Catalysed by myo-inositol-1(or 4)-monophosphatase: CO657_02520, CO657_08805, CO657_16750, CO657_33345, CO657_33480.
Sulfate <=> Adenylyl sulfate. ATP + Sulfate <=> Diphosphate + Adenylyl sulfate (R00529, EC 2.7.7.4). Catalysed by sulfate adenylyltransferase subunit 1: cysN (CO657_04125); sulfate adenylyltransferase subunit 2: cysD (CO657_04130).
3'-Phosphoadenylyl sulfate <=> Sulfite. Thioredoxin + 3'-Phosphoadenylyl sulfate <=> Thioredoxin disulfide + Sulfite + Adenosine 3',5'-bisphosphate (R02021, EC 1.8.4.8). Catalysed by phosphoadenosine phosphosulfate reductase: CO657_04135.
Sulfite <=> Hydrogen sulfide. Hydrogen sulfide + 3 NADP+ + 3 H2O <=> Sulfite + 3 NADPH + 3 H+ (R00858, EC 1.8.1.2). Catalysed by sulfite reductase (NADPH) hemoprotein beta-component: CO657_08310.
2-Oxo-2,3-dihydrofuran-5-acetate <=> 3-Oxoadipate. 2-Oxo-2,3-dihydrofuran-5-acetate + H2O <=> 3-Oxoadipate (R02991, EC 3.1.1.24). Catalysed by 3-oxoadipate enol-lactonase: pcaD (CO657_31620).
1-Acyl-sn-glycerol 3-phosphate <=> Phosphatidate. Phosphatidate + CoA <=> 1-Acyl-sn-glycerol 3-phosphate + Acyl-CoA (R02241, EC 2.3.1.51). Catalysed by 1-acyl-sn-glycerol-3-phosphate acyltransferase: CO657_18395.
3-(Methylthio)propanoyl-CoA <=> 3-(Methylthio)acryloyl-CoA. 3-(Methylthio)propanoyl-CoA + Acceptor <=> 3-(Methylthio)acryloyl-CoA + Reduced acceptor (R11130, EC 1.3.99.41). Catalysed by 3-(methylsulfanyl)propanoyl-CoA dehydrogenase: CO657_01115, CO657_02855.
Prephenate <=> 3-(4-Hydroxyphenyl)pyruvate. Prephenate + NAD+ <=> 3-(4-Hydroxyphenyl)pyruvate + CO2 + NADH + H+ (R01728, EC 1.3.1.12). Catalysed by cyclohexadieny/prephenate dehydrogenase: CO657_18415.
Benzyl alcohol <=> Benzaldehyde. Benzyl alcohol + NAD+ <=> Benzaldehyde + NADH + H+ (R01763, EC 1.1.1.90). Catalysed by aryl-alcohol dehydrogenase: CO657_24355, CO657_24380, CO657_27455.
L-Arogenate <=> L-Phenylalanine. L-Arogenate <=> L-Phenylalanine + H2O + CO2 (R00691, EC 4.2.1.51). Catalysed by prephenate dehydratase: CO657_21055.
UDP-glucose <=> UDP-6-sulfoquinovose. UDP-glucose + Sulfite <=> UDP-6-sulfoquinovose + H2O (R05775, EC 3.13.1.1). Catalysed by UDP-sulfoquinovose synthase: CO657_16495.
N-Acetyl-D-glucosamine <=> N-Acetyl-D-glucosamine 6-phosphate. ATP + N-Acetyl-D-glucosamine <=> ADP + N-Acetyl-D-glucosamine 6-phosphate (R01201, EC 2.7.1.59). Catalysed by N-acetylglucosamine kinase: CO657_17775.
Sphingosine 1-phosphate <=> Ethanolamine phosphate. Sphingosine 1-phosphate <=> Ethanolamine phosphate + Hexadecenal (R06516, EC 4.1.2.27). Catalysed by sphinganine-1-phosphate aldolase: CO657_24840.
GDP-4-dehydro-6-deoxy-D-mannose <=> GDP-L-fucose. GDP-L-fucose + NADP+ <=> GDP-4-dehydro-6-deoxy-D-mannose + NADPH + H+ (R05692, EC 1.1.1.271). Catalysed by GDP-L-fucose synthase: CO657_02210, CO657_32915.
UDP-glucuronate <=> UDP-D-galacturonate (R01385, EC 5.1.3.6). Catalysed by UDP-glucuronate 4-epimerase: CO657_15360.
Hexadecanoic acid <=> Palmitoyl-CoA. ATP + Hexadecanoic acid + CoA <=> AMP + Palmitoyl-CoA + Diphosphate (R01280, EC 6.2.1.3). Catalysed by long-chain-fatty-acid---CoA ligase: CO657_00705.
Ubiquinone + NADH + H+ => Ubiquinol + NAD+. Ubiquinone + NADH + H+ + 4 H+ <=> Ubiquinol + NAD+ + 4 H+ (R11945, EC 7.1.1.2). Catalysed by NADH-quinone oxidoreductase subunit A: CO657_06330; NADH-quinone oxidoreductase subunit B: CO657_06335; NADH-quinone oxidoreductase subunit C: CO657_06340; NADH-quinone oxidoreductase subunit D: CO657_06350, CO657_32860; NADH-quinone oxidoreductase subunit E: CO657_06360, CO657_06370; NADH-quinone oxidoreductase subunit F: nuoF (CO657_06365); NADH-quinone oxidoreductase subunit G: CO657_06375; NADH-quinone oxidoreductase subunit H: nuoH (CO657_06380); NADH-quinone oxidoreductase subunit I: nuoI (CO657_06385); NADH-quinone oxidoreductase subunit J: CO657_06390; NADH-quinone oxidoreductase subunit K: nuoK (CO657_06395); NADH-quinone oxidoreductase subunit L: CO657_06400; NADH-quinone oxidoreductase subunit M: CO657_06405; NADH-quinone oxidoreductase subunit N: nuoN (CO657_06410).
D-Ribose 5-phosphate <=> 5-Phospho-alpha-D-ribose 1-diphosphate. ATP + D-Ribose 5-phosphate <=> AMP + 5-Phospho-alpha-D-ribose 1-diphosphate (R01049, EC 2.7.6.1). Catalysed by ribose-phosphate pyrophosphokinase: CO657_14130.
2-Oxoadipate <=> Glutaryl-CoA. 2-Oxoadipate + CoA + NAD+ <=> Glutaryl-CoA + CO2 + NADH + H+ (R01933, EC 1.2.1.-). Catalysed by dihydrolipoyl dehydrogenase: lpdA, CO657_18805; 2-oxoglutarate dehydrogenase E2 component (dihydrolipoamide succinyltransferase): odhB.
3-Dehydroshikimate <=> 3,4-Dihydroxybenzoate. 3-Dehydroshikimate <=> 3,4-Dihydroxybenzoate + H2O (R01627, EC 4.2.1.118). Catalysed by 3-dehydroshikimate dehydratase: CO657_31685.
6-Deoxy-6-sulfo-D-fructose <=> 6-Deoxy-6-sulfo-D-fructose 1-phosphate. ATP + 6-Deoxy-6-sulfo-D-fructose <=> ADP + 6-Deoxy-6-sulfo-D-fructose 1-phosphate (R10970, EC 2.7.1.184). Catalysed by sulfofructose kinase: CO657_26290.
Malonyl-[acyl-carrier protein] + Hexadecanoyl-[acp] <=> 3-Oxostearoyl-[acp]. Hexadecanoyl-[acp] + Malonyl-[acyl-carrier protein] <=> 3-Oxostearoyl-[acp] + Acyl-carrier protein + CO2 (R07762, EC 2.3.1.179, 2.3.1.41). Catalysed by 3-oxoacyl-[acyl-carrier-protein] synthase I: CO657_20915; 3-oxoacyl-[acyl-carrier-protein] synthase II: fabF, CO657_10800, CO657_10805.
3-Oxostearoyl-[acp] <=> (3R)-3-Hydroxyoctadecanoyl-[acyl-carrier protein]. 3-Oxostearoyl-[acp] + NADPH + H+ <=> (3R)-3-Hydroxyoctadecanoyl-[acyl-carrier protein] + NADP+ (R07763, EC 1.1.1.100). Catalysed by 3-oxoacyl-[acyl-carrier protein] reductase: CO657_03845, CO657_05030, fabG, CO657_15895, CO657_18695, CO657_27705, CO657_30055, CO657_32835.
(3R)-3-Hydroxyoctadecanoyl-[acyl-carrier protein] <=> (2E)-Octadecenoyl-[acp]. (3R)-3-Hydroxyoctadecanoyl-[acyl-carrier protein] <=> (2E)-Octadecenoyl-[acp] + H2O (R07764, EC 2.3.1.-, 4.2.1.-). Catalysed by 3-hydroxyacyl-[acyl-carrier-protein] dehydratase: fabZ, CO657_10810, CO657_21625.
(2E)-Octadecenoyl-[acp] <=> Octadecanoyl-[acyl-carrier protein]. (2E)-Octadecenoyl-[acp] + NADH + H+ <=> Octadecanoyl-[acyl-carrier protein] + NAD+ (R07765, EC 1.3.1.9). Catalysed by enoyl-[acyl-carrier protein] reductase I: fabI.
Retinol <=> Retinal. Retinol + NAD+ <=> Retinal + NADH + H+ (R02124, EC 1.1.1.1). Catalysed by alcohol dehydrogenase: CO657_04450, CO657_10795; S-(hydroxymethyl)glutathione dehydrogenase / alcohol dehydrogenase: CO657_09420, CO657_27375.
CoA <=> Acyl-carrier protein. CoA + Apo-[acyl-carrier protein] <=> Adenosine 3',5'-bisphosphate + Acyl-carrier protein (R01625, EC 2.7.8.7, 2.7.8.-). Catalysed by holo-[acyl-carrier protein] synthase: CO657_05305; 4'-phosphopantetheinyl transferase: CO657_27945.
Pantetheine 4'-phosphate <=> Dephospho-CoA. Dephospho-CoA + H2O <=> Pantetheine 4'-phosphate + AMP (R03036, EC 3.6.1.9). Catalysed by nucleoside triphosphate diphosphatase: CO657_08290.
Acetyl-CoA <=> Malonyl-CoA. Malonyl-CoA <=> Acetyl-CoA + CO2 (R00233, EC 4.1.1.9). Catalysed by malonyl-CoA decarboxylase: CO657_02945.
Acetoacetyl-CoA <=> Acetoacetate. Succinyl-CoA + Acetoacetate <=> Succinate + Acetoacetyl-CoA (R00410, EC 2.8.3.5). Catalysed by 3-oxoacid CoA-transferase subunit B: CO657_24775.
Acetoacetyl-CoA <=> Acetoacetate. ATP + Acetoacetate + CoA <=> AMP + Diphosphate + Acetoacetyl-CoA (R01357, EC 6.2.1.16). Catalysed by acetoacetyl-CoA synthetase: CO657_01975.
Acetoacetyl-CoA <=> (S)-3-Hydroxybutanoyl-CoA. (S)-3-Hydroxybutanoyl-CoA + NADP+ <=> Acetoacetyl-CoA + NADPH + H+ (R01976, EC 1.1.1.157). Catalysed by 3-hydroxybutyryl-CoA dehydrogenase: CO657_18325.
(S)-3-Hydroxybutanoyl-CoA <=> (R)-3-Hydroxybutanoyl-CoA (R03276, EC 5.1.2.3). Catalysed by 3-hydroxyacyl-CoA dehydrogenase / enoyl-CoA hydratase / 3-hydroxybutyryl-CoA epimerase: CO657_01130.
(R)-3-Hydroxybutanoyl-CoA <=> Poly-beta-hydroxybutyrate. n (R)-3-Hydroxybutanoyl-CoA <=> Poly-beta-hydroxybutyrate + n CoA (R04254, EC 2.3.1.304). Catalysed by poly[(R)-3-hydroxyalkanoate] polymerase subunit PhaC: phaC (CO657_07835).
Poly-beta-hydroxybutyrate <=> (R)-3-((R)-3-Hydroxybutanoyloxy)butanoate. Poly-beta-hydroxybutyrate + H2O <=> Poly[(R)-3-hydroxybutanoate]x + (R)-3-((R)-3-Hydroxybutanoyloxy)butanoate (R05118, EC 3.1.1.75). Catalysed by poly(3-hydroxybutyrate) depolymerase: phaZ (CO657_20310).
3-Oxopropanoate <=> beta-Alanine. L-Alanine + 3-Oxopropanoate <=> Pyruvate + beta-Alanine (R00907, EC 2.6.1.18). Catalysed by beta-alanine--pyruvate transaminase: CO657_14460, CO657_27775.
3-Oxopropanoate <=> beta-Alanine. beta-Alanine + 2-Oxoglutarate <=> 3-Oxopropanoate + L-Glutamate (R00908, EC 2.6.1.19). Catalysed by 4-aminobutyrate aminotransferase: CO657_20750; 4-aminobutyrate aminotransferase / (S)-3-amino-2-methylpropionate transaminase / 5-aminovalerate transaminase: CO657_23485, CO657_31000.
Methylmalonate <=> (R)-Methylmalonyl-CoA. Methylmalonate + CoA + ATP <=> (R)-Methylmalonyl-CoA + AMP + Diphosphate (R03383, EC 6.2.1.-). Catalysed by malonyl-CoA/methylmalonyl-CoA synthetase: CO657_02950.
Propanoyl-CoA <=> Enzyme N6-(S-propyldihydrolipoyl)lysine. Propanoyl-CoA + Enzyme N6-(dihydrolipoyl)lysine <=> CoA + Enzyme N6-(S-propyldihydrolipoyl)lysine (R10998, EC 2.3.1.168). Catalysed by 2-oxoisovalerate dehydrogenase E2 component (dihydrolipoyl transacylase): CO657_35180.
2-Chloro-3-oxoadipate <=> 2,5-Dichloro-4-oxohex-2-enedioate. 2,5-Dichloro-4-oxohex-2-enedioate + 2 NADH + 2 H+ <=> 2-Chloro-3-oxoadipate + Hydrochloric acid + 2 NAD+ (R06848, EC 1.3.1.32). Catalysed by maleylacetate reductase: CO657_29295.
2,5-Dichloro-4-oxohex-2-enedioate <=> 2,5-Dichloro-carboxymethylenebut-2-en-4-olide. 2,5-Dichloro-carboxymethylenebut-2-en-4-olide + H2O <=> 2,5-Dichloro-4-oxohex-2-enedioate (R06835, EC 3.1.1.45). Catalysed by carboxymethylenebutenolidase: CO657_29165.
Fumarate <=> L-Aspartate. L-Aspartate <=> Fumarate + Ammonia (R00490, EC 4.3.1.1). Catalysed by aspartate ammonia-lyase: CO657_28700, aspA (CO657_29380).
L-Glutamate <=> L-Glutamine. L-Glutamine + H2O <=> L-Glutamate + Ammonia (R00256, EC 3.5.1.2, 6.3.5.5). Catalysed by glutaminase: CO657_09765; carbamoyl-phosphate synthase large subunit: CO657_13875; carbamoyl-phosphate synthase small subunit: CO657_13840; phosphoribosylformylglycinamidine synthase subunit PurQ / glutaminase: purQ.
L-Glutamate <=> D-Glutamate (R00260, EC 5.1.1.3). Catalysed by glutamate racemase: CO657_09780.
2-Oxoglutarate <=> L-Glutamate. 2 L-Glutamate + NADP+ <=> L-Glutamine + 2-Oxoglutarate + NADPH + H+ (R00114, EC 1.4.1.13). Catalysed by glutamate synthase (NADPH) large chain: CO657_17065; glutamate synthase (NADPH) small chain: CO657_17060.
L-Glutamate <=> (S)-1-Pyrroline-5-carboxylate. (S)-1-Pyrroline-5-carboxylate + NAD+ + 2 H2O <=> L-Glutamate + NADH + H+ (R00707, EC 1.2.1.88). Catalysed by RHH-type transcriptional regulator, proline utilization regulon repressor / proline dehydrogenase / delta 1-pyrroline-5-carboxylate dehydrogenase: CO657_27170.
2-Oxoglutarate <=> L-Glutamate. L-Glutamate + NAD+ + H2O <=> 2-Oxoglutarate + Ammonia + NADH + H+ (R00243, EC 1.4.1.2). Catalysed by glutamate dehydrogenase: CO657_20115.
Glyoxylate <=> Glycolate. Glycolate + NADP+ <=> Glyoxylate + NADPH + H+ (R00465, EC 1.1.1.79). Catalysed by glyoxylate/hydroxypyruvate reductase: CO657_21325, CO657_33805.
(4R)-4-Hydroxy-2-oxoglutarate <=> L-erythro-4-Hydroxyglutamate. L-erythro-4-Hydroxyglutamate + 2-Oxoglutarate <=> (4R)-4-Hydroxy-2-oxoglutarate + L-Glutamate (R05052, EC 2.6.1.1). Catalysed by aspartate aminotransferase: CO657_14000, CO657_34570.
L-erythro-4-Hydroxyglutamate <=> L-1-Pyrroline-3-hydroxy-5-carboxylate. L-1-Pyrroline-3-hydroxy-5-carboxylate + NAD+ + 2 H2O <=> L-erythro-4-Hydroxyglutamate + NADH + H+ (R04444, EC 1.2.1.88). Catalysed by RHH-type transcriptional regulator, proline utilization regulon repressor / proline dehydrogenase / delta 1-pyrroline-5-carboxylate dehydrogenase: CO657_27170.
L-erythro-4-Hydroxyglutamate <=> L-1-Pyrroline-3-hydroxy-5-carboxylate. L-1-Pyrroline-3-hydroxy-5-carboxylate + NADP+ + 2 H2O <=> L-erythro-4-Hydroxyglutamate + NADPH + H+ (R04445, EC 1.2.1.88). Catalysed by RHH-type transcriptional regulator, proline utilization regulon repressor / proline dehydrogenase / delta 1-pyrroline-5-carboxylate dehydrogenase: CO657_27170.
L-erythro-4-Hydroxyglutamate <=> L-4-Hydroxyglutamate semialdehyde. L-erythro-4-Hydroxyglutamate + NADH + H+ <=> L-4-Hydroxyglutamate semialdehyde + NAD+ + H2O (R05051, EC 1.2.1.88). Catalysed by RHH-type transcriptional regulator, proline utilization regulon repressor / proline dehydrogenase / delta 1-pyrroline-5-carboxylate dehydrogenase: CO657_27170.
(4R)-4-Hydroxy-2-oxoglutarate <=> L-erythro-4-Hydroxyglutamate. D-Aspartate + (4R)-4-Hydroxy-2-oxoglutarate <=> Oxaloacetate + L-erythro-4-Hydroxyglutamate (R05053, EC 2.6.1.21). Catalysed by D-alanine transaminase: CO657_08275.
Glyoxylate <=> Glycolate. Glycolate + Acceptor <=> Glyoxylate + Reduced acceptor (R00476, EC 1.1.99.14). Catalysed by glycolate dehydrogenase FAD-linked subunit: CO657_02345; glycolate dehydrogenase FAD-binding subunit: glcE; glycolate dehydrogenase iron-sulfur subunit: CO657_02360.
Pyridoxine <=> Pyridoxine phosphate. ATP + Pyridoxine <=> ADP + Pyridoxine phosphate (R01909, EC 2.7.1.35). Catalysed by pyridoxine kinase: pdxY (CO657_20105).
Hydroxypyruvate <=> 2-Hydroxy-3-oxopropanoate (R01394, EC 5.3.1.22). Catalysed by hydroxypyruvate isomerase: CO657_15965, CO657_27675.
Glycine <=> L-2-Amino-3-oxobutanoic acid. Acetyl-CoA + Glycine <=> CoA + L-2-Amino-3-oxobutanoic acid (R00371, EC 2.3.1.29). Catalysed by glycine C-acetyltransferase: CO657_13810.
Glycine <=> L-Threonine. L-Threonine <=> Glycine + Acetaldehyde (R00751, EC 4.1.2.48). Catalysed by threonine aldolase: CO657_17070.
L-Threonine <=> L-2-Amino-3-oxobutanoic acid. L-Threonine + NAD+ <=> L-2-Amino-3-oxobutanoic acid + NADH + H+ (R01465, EC 1.1.1.103). Catalysed by threonine 3-dehydrogenase: CO657_13800.
L-Aspartate <=> D-Aspartate (R00491, EC 5.1.1.13). Catalysed by aspartate racemase: CO657_12690.
Pyruvate <=> (S)-Lactate. (S)-Lactate + 2 Ferricytochrome c <=> Pyruvate + 2 Ferrocytochrome c + 2 H+ (R00196, EC 1.1.2.3). Catalysed by L-lactate dehydrogenase (cytochrome): CO657_00345, CO657_14715, CO657_34055.
Acetate <=> Acetyl adenylate. ATP + Acetate <=> Diphosphate + Acetyl adenylate (R00316, EC 6.2.1.1). Catalysed by acetyl-CoA synthetase: CO657_18210, acs.
Acetyl adenylate <=> Acetyl-CoA. Acetyl adenylate + CoA <=> AMP + Acetyl-CoA (R00236, EC 6.2.1.1). Catalysed by acetyl-CoA synthetase: CO657_18210, acs.
Acetaldehyde <=> Acetate. Acetaldehyde + NAD+ + H2O <=> Acetate + NADH + H+ (R00710, EC 1.2.1.3). Catalysed by aldehyde dehydrogenase (NAD+): CO657_33785.
Acetaldehyde <=> Acetate. Acetaldehyde + NADP+ + H2O <=> Acetate + NADPH + H+ (R00711, EC 1.2.1.-). Catalysed by aldehyde dehydrogenase: CO657_18005.
Methylphosphonate <=> alpha-D-Ribose 1-methylphosphonate 5-triphosphate. ATP + Methylphosphonate <=> alpha-D-Ribose 1-methylphosphonate 5-triphosphate + Adenine (R10185, EC 2.7.8.37). Catalysed by alpha-D-ribose 1-methylphosphonate 5-triphosphate synthase subunit PhnL: phnL (CO657_21240); alpha-D-ribose 1-methylphosphonate 5-triphosphate synthase subunit PhnI: CO657_21255; alpha-D-ribose 1-methylphosphonate 5-triphosphate synthase subunit PhnH: phnH (CO657_21260); alpha-D-ribose 1-methylphosphonate 5-triphosphate synthase subunit PhnG: phnG (CO657_21265).
alpha-D-Ribose 1-methylphosphonate 5-triphosphate <=> alpha-D-Ribose 1-methylphosphonate 5-phosphate. alpha-D-Ribose 1-methylphosphonate 5-triphosphate + H2O <=> alpha-D-Ribose 1-methylphosphonate 5-phosphate + Diphosphate (R10186, EC 3.6.1.63). Catalysed by alpha-D-ribose 1-methylphosphonate 5-triphosphate diphosphatase: CO657_05795, CO657_21205.
alpha-D-Ribose 1-methylphosphonate 5-phosphate <=> alpha-D-Ribose 1,2-cyclic phosphate 5-phosphate. alpha-D-Ribose 1-methylphosphonate 5-phosphate + S-Adenosyl-L-methionine + Reduced acceptor <=> alpha-D-Ribose 1,2-cyclic phosphate 5-phosphate + Methane + L-Methionine + 5'-Deoxyadenosine + Acceptor (R10204, EC 4.7.1.1). Catalysed by alpha-D-ribose 1-methylphosphonate 5-phosphate C-P lyase: CO657_21250.
alpha-D-Ribose 1,2-cyclic phosphate 5-phosphate <=> D-Ribose 1,5-bisphosphate. alpha-D-Ribose 1,2-cyclic phosphate 5-phosphate + H2O <=> D-Ribose 1,5-bisphosphate (R10205, EC 3.1.4.55). Catalysed by phosphoribosyl 1,2-cyclic phosphate phosphodiesterase: CO657_09015.
D-Ribose 1,5-bisphosphate <=> 5-Phospho-alpha-D-ribose 1-diphosphate. D-Ribose 1,5-bisphosphate + ATP <=> 5-Phospho-alpha-D-ribose 1-diphosphate + ADP (R06836, EC 2.7.4.23). Catalysed by ribose 1,5-bisphosphokinase: phnN (CO657_21200).
(S)-Lactate <=> Lactoyl-CoA. Lactoyl-CoA + Propanoate <=> (S)-Lactate + Propanoyl-CoA (R01449, EC 2.8.3.1). Catalysed by propionate CoA-transferase: CO657_06940.
Pyruvate <=> (R)-Lactate. (R)-Lactate + 2 Ferricytochrome c <=> Pyruvate + 2 Ferrocytochrome c + 2 H+ (R00197, EC 1.1.2.4). Catalysed by D-lactate dehydrogenase (cytochrome): CO657_12910.
Acetyl phosphate <=> Acetate. Acetyl phosphate + H2O <=> Acetate + Orthophosphate (R00317, EC 3.6.1.7). Catalysed by acylphosphatase: CO657_10100.
Pyruvate <=> Acetyl-CoA. Pyruvate + CoA + NAD+ <=> Acetyl-CoA + CO2 + NADH + H+ (R00209, EC 1.2.1.104). Catalysed by pyruvate dehydrogenase E1 component subunit alpha: pdhA (CO657_08170); pyruvate dehydrogenase E1 component subunit beta: CO657_08175; dihydrolipoyl dehydrogenase: lpdA, CO657_18805; pyruvate dehydrogenase E2 component (dihydrolipoyllysine-residue acetyltransferase): CO657_08180.
Pyruvate <=> L-Cysteine. L-Cysteine + H2O <=> Hydrogen sulfide + Pyruvate + Ammonia (R00782, EC 4.4.1.13). Catalysed by cysteine-S-conjugate beta-lyase: CO657_07975.
L-Cystine <=> Thiocysteine. L-Cystine + H2O <=> Pyruvate + Ammonia + Thiocysteine (R02408, EC 4.4.1.13). Catalysed by cysteine-S-conjugate beta-lyase: CO657_07975.
L-Cysteate <=> 3-Sulfopyruvate. L-Cysteate + 2-Oxoglutarate <=> 3-Sulfopyruvate + L-Glutamate (R02433, EC 2.6.1.1). Catalysed by aspartate aminotransferase: CO657_14000, CO657_34570.
L-Cysteate <=> Pyruvate. L-Cysteate + H2O <=> Pyruvate + HSO3- + Ammonia (R07634, EC 4.4.1.25). Catalysed by L-cysteate sulfo-lyase: CO657_30285.
Pyruvate <=> D-Alanine. D-Alanine + 2-Oxoglutarate <=> Pyruvate + D-Glutamate (R01148, EC 2.6.1.21). Catalysed by D-alanine transaminase: CO657_08275.
D-Alanine <=> D-Alanyl-D-alanine. ATP + 2 D-Alanine <=> ADP + Orthophosphate + D-Alanyl-D-alanine (R01150, EC 6.3.2.4). Catalysed by D-alanine-D-alanine ligase: CO657_10700, CO657_13125.
Pyruvate <=> D-Alanine. D-Amino acid + Pyruvate <=> 2-Oxo acid + D-Alanine (R01344, EC 2.6.1.21). Catalysed by D-alanine transaminase: CO657_08275.
Pyruvate <=> Mercaptopyruvate. Mercaptopyruvate + Thioredoxin <=> Hydrogen sulfide + Pyruvate + Thioredoxin disulfide (R03105, EC 2.8.1.2). Catalysed by thiosulfate/3-mercaptopyruvate sulfurtransferase: sseA (CO657_07295).
3-Sulfinylpyruvate <=> 3-Sulfino-L-alanine. 3-Sulfino-L-alanine + 2-Oxoglutarate <=> 3-Sulfinylpyruvate + L-Glutamate (R02619, EC 2.6.1.1). Catalysed by aspartate aminotransferase: CO657_14000, CO657_34570.
L-Cysteine + [Enzyme]-cysteine <=> [Enzyme]-S-sulfanylcysteine. [Enzyme]-cysteine + L-Cysteine <=> [Enzyme]-S-sulfanylcysteine + L-Alanine (R07460, EC 2.8.1.7). Catalysed by cysteine desulfurase: CO657_09550, nifS (CO657_25105).
Mercaptopyruvate <=> L-Cysteine. L-Cysteine + 2-Oxoglutarate <=> Mercaptopyruvate + Glutamate (R00896, EC 2.6.1.1). Catalysed by aspartate aminotransferase: CO657_14000, CO657_34570.
Phosphoenolpyruvate <=> Pyruvate. Nucleoside triphosphate + Pyruvate <=> NDP + Phosphoenolpyruvate (R02320, EC 2.7.1.40). Catalysed by pyruvate kinase: pyk.
Oxaloacetate <=> L-Aspartate. L-Aspartate + H2O + Oxygen <=> Oxaloacetate + Ammonia + Hydrogen peroxide (R00357, EC 1.4.3.16). Catalysed by L-aspartate oxidase: CO657_32105.
Glyoxylate <=> Glycolate. Glycolate + NAD+ <=> Glyoxylate + NADH + H+ (R00717, EC 1.1.1.26). Catalysed by glyoxylate reductase: CO657_21085.
2-Oxoglutarate <=> Succinyl-CoA. 2-Oxoglutarate + CoA + NAD+ <=> Succinyl-CoA + CO2 + NADH + H+ (R08549, EC 1.2.1.105). Catalysed by 2-oxoglutarate dehydrogenase E1 component: CO657_18840; dihydrolipoyl dehydrogenase: lpdA, CO657_18805; 2-oxoglutarate dehydrogenase E2 component (dihydrolipoamide succinyltransferase): odhB.
D-Glutamate <=> D-Glutamine. D-Glutamine + H2O <=> D-Glutamate + Ammonia (R01579, EC 3.5.1.2). Catalysed by glutaminase: CO657_09765; phosphoribosylformylglycinamidine synthase subunit PurQ / glutaminase: purQ.
Long-chain acyl-[acyl-carrier protein] <=> 5'-Methylthioadenosine. Acyl-[acyl-carrier protein] + S-Adenosyl-L-methionine <=> Acyl-carrier protein + 5'-Methylthioadenosine + N-Acyl-L-homoserine lactone (R08940, EC 2.3.1.184). Catalysed by acyl homoserine lactone synthase: CO657_13550; acyl homoserine lactone synthase: CO657_27805.
Succinate semialdehyde <=> 2,4-Dihydroxyhept-2-enedioate. Succinate semialdehyde + Pyruvate <=> 2,4-Dihydroxyhept-2-enedioate (R01647, EC 4.1.2.52). Catalysed by 4-hydroxy-2-oxoheptanedioate aldolase: CO657_29585, hpaI (CO657_33940).
2-Hydroxy-6-oxoocta-2,4,7-trienoate <=> 3-Vinylcatechol. 3-Vinylcatechol + Oxygen <=> 2-Hydroxy-6-oxoocta-2,4,7-trienoate (R05404, EC 1.13.11.2). Catalysed by catechol 2,3-dioxygenase: CO657_04660.
2-Methylpropanoyl-CoA <=> 2-Methylprop-2-enoyl-CoA. 2-Methylpropanoyl-CoA + Acceptor <=> 2-Methylprop-2-enoyl-CoA + Reduced acceptor (R02661, EC 1.3.8.1, 1.3.8.7). Catalysed by butyryl-CoA dehydrogenase: CO657_35165; acyl-CoA dehydrogenase: CO657_19420, CO657_24970, CO657_34190.
2-Methylprop-2-enoyl-CoA <=> (S)-3-Hydroxyisobutyryl-CoA. 2-Methylprop-2-enoyl-CoA + H2O <=> (S)-3-Hydroxyisobutyryl-CoA (R04224, EC 4.2.1.17). Catalysed by enoyl-CoA hydratase: CO657_22270; 3-hydroxyacyl-CoA dehydrogenase / enoyl-CoA hydratase / 3-hydroxybutyryl-CoA epimerase: CO657_01130.
(S)-3-Hydroxyisobutyrate <=> (S)-Methylmalonate semialdehyde. (S)-3-Hydroxyisobutyrate + NAD+ <=> (S)-Methylmalonate semialdehyde + NADH + H+ (R05066, EC 1.1.1.31). Catalysed by 3-hydroxyisobutyrate dehydrogenase: CO657_10545, CO657_24305, mmsB (CO657_29745).
(S)-Methylmalonate semialdehyde <=> Propanoyl-CoA. (S)-Methylmalonate semialdehyde + CoA + NAD+ <=> Propanoyl-CoA + CO2 + NADH + H+ (R00935, EC 1.2.1.27). Catalysed by malonate-semialdehyde dehydrogenase (acetylating) / methylmalonate-semialdehyde dehydrogenase: mmsA.
(S)-Methylmalonate semialdehyde <=> Methylmalonate. (S)-Methylmalonate semialdehyde + NAD+ + H2O <=> Methylmalonate + NADH + H+ (R03869, EC 1.2.1.3). Catalysed by aldehyde dehydrogenase (NAD+): CO657_33785.
(S)-Methylmalonate semialdehyde <=> L-3-Aminoisobutanoate. L-Alanine + (S)-Methylmalonate semialdehyde <=> Pyruvate + L-3-Aminoisobutanoate (R04187, EC 2.6.1.18). Catalysed by beta-alanine--pyruvate transaminase: CO657_14460, CO657_27775.
(S)-Methylmalonate semialdehyde <=> L-3-Aminoisobutanoate. L-3-Aminoisobutanoate + 2-Oxoglutarate <=> (S)-Methylmalonate semialdehyde + L-Glutamate (R04188, EC 2.6.1.22). Catalysed by 4-aminobutyrate aminotransferase / (S)-3-amino-2-methylpropionate transaminase / 5-aminovalerate transaminase: CO657_23485, CO657_31000.
2-Methylpropanoyl-CoA <=> [Dihydrolipoyllysine-residue (2-methylpropanoyl)transferase] S-(2-methylpropanoyl)dihydrolipoyllysine. 2-Methylpropanoyl-CoA + Enzyme N6-(dihydrolipoyl)lysine <=> CoA + [Dihydrolipoyllysine-residue (2-methylpropanoyl)transferase] S-(2-methylpropanoyl)dihydrolipoyllysine (R02662, EC 2.3.1.168). Catalysed by 2-oxoisovalerate dehydrogenase E2 component (dihydrolipoyl transacylase): CO657_35180.
Phosphatidylcholine <=> Phosphatidate. Phosphatidylcholine + H2O <=> Phosphatidate + Choline (R01310, EC 3.1.4.4). Catalysed by phospholipase D1/2: CO657_26545.
D-Phenylalanine <=> Phenylpyruvate. D-Phenylalanine + H2O + Quinone <=> Phenylpyruvate + Ammonia + Hydroquinone (R01374, EC 1.4.5.1). Catalysed by D-amino-acid dehydrogenase: CO657_00625, CO657_10730, CO657_27785.
Phenylpyruvate <=> 2-Hydroxyphenylacetate. Phenylpyruvate + Oxygen <=> 2-Hydroxyphenylacetate + CO2 (R01372, EC 1.13.11.27). Catalysed by 4-hydroxyphenylpyruvate dioxygenase: hppD.
D-Phenylalanine <=> Phenylpyruvate. D-Phenylalanine + 2-Oxoglutarate <=> Phenylpyruvate + D-Glutamate (R01582, EC 2.6.1.21). Catalysed by D-alanine transaminase: CO657_08275.
2-Phenylacetamide <=> Phenylacetic acid. 2-Phenylacetamide + H2O <=> Phenylacetic acid + Ammonia (R02540, EC 3.5.1.4). Catalysed by amidase: CO657_33205, CO657_33290, CO657_33890.
Benzene-1,2,4-triol <=> 2-Maleylacetate. Benzene-1,2,4-triol + Oxygen <=> 2-Maleylacetate (R03891, EC 1.13.11.37). Catalysed by hydroxyquinol 1,2-dioxygenase: CO657_29300.
Benzene-1,2,4-triol <=> 3-Hydroxy-cis,cis-muconate. Benzene-1,2,4-triol + Oxygen <=> 3-Hydroxy-cis,cis-muconate (R04061, EC 1.13.11.37). Catalysed by hydroxyquinol 1,2-dioxygenase: CO657_29300.
3-Fumarylpyruvate <=> Fumarate + Pyruvate. 3-Fumarylpyruvate + H2O <=> Fumarate + Pyruvate (R01085, EC 3.7.1.20). Catalysed by fumarylpyruvate hydrolase: CO657_12425.
L-Phenylalanine <=> N-Acetyl-L-phenylalanine. Acetyl-CoA + L-Phenylalanine <=> CoA + N-Acetyl-L-phenylalanine (R00693, EC 2.3.1.53). Catalysed by L-phenylalanine/L-methionine N-acetyltransferase: CO657_13070.
L-Phenylalanine <=> 2-Phenylacetamide. L-Phenylalanine + Oxygen <=> 2-Phenylacetamide + CO2 (R00698, EC 1.11.1.21). Catalysed by catalase-peroxidase: katG (CO657_28225).
